Glutamate metabolism in Clostridium perfringens D str JGS1721
Subsystem of AGORA2 Clostridium perfringens D str JGS1721, a genome-scale metabolic model of Clostridium perfringens D str JGS1721, version 2.01. It holds 8 reactions and 18 genes.

reaction | equation | compartment | EC | gene rule | PMID
glutamate racemase | D-Glutamate ⇌ L-glutamate | cytosol | 5.1.1.3 | (WP_003473588.1 or CJD_RS01950) or (WP_003475137.1 or CJD_RS09260) | -
L-Alanine Transaminase | 2-Oxoglutarate + L-alanine ⇌ L-glutamate + Pyruvate | cytosol | 2.6.1.2 | - | -
ATP:L-glutamate 1-phosphotransferase | ATP + L-glutamate + H+ ⇌ ADP + L-Glutamyl 1-phosphate | cytosol | - | CJD_RS14080 or I6G60_RS08860 [WP_003450483.1] | -
Glutamine Synthetase | ATP + L-glutamate + Ammonium → ADP + L-glutamine + H+ + phosphate | cytosol | 6.3.1.2 | WP_003456676.1 or CJD_RS01945 | -
glutaminase | L-glutamine + H2O → L-glutamate + Ammonium | cytosol | 1.4.1.13, 1.4.7.1, 3.5.1.2, 3.5.1.38, 4.3.3.6, 6.3.4.2, 6.3.5.2, 6.3.5.4, 6.3.5.5 | (CJD_RS02810 or CJD_RS13755) or CJD_RS12045 | -
Glutamate Decarboxylase | L-glutamate + H+ → 4-Aminobutanoate + CO2 | cytosol | 4.1.1.15 | (CJD_RS00775 or I6G60_RS05045 [WP_003455061.1]) or (WP_003474501.1 or CJD_RS06160) | -
glutamate dehydrogenase (NADP) | L-glutamate + H2O + NADP+ ⇌ 2-Oxoglutarate + H+ + NADPH + Ammonium | cytosol | 1.4.1.4 | CJD_RS04240 | -
L-Glutamate:NADP+ oxidoreductase (transaminating) | 2 L-glutamate + NADP+ ⇌ 2-Oxoglutarate + L-glutamine + H+ + NADPH | cytosol | 1.4.1.13 | CJD_RS01610 and CJD_RS10915 | -